Cardiolipin Biosynthesis CL(18:0/18:0/18:0/18:0) (SMP0078219, PW079235)

Organism: Bos taurus
Category: Metabolic

Summary:
Cardiolipin (CL) is an important component of the inner mitochondrial membrane where it constitutes about 20% of the total lipid composition. It is essential for the optimal function of numerous enzymes that are involved in mitochondrial energy metabolism. (Wikipedia) Cardiolipin biosynthesis occurs mainly in the mitochondria, but there also exists an alternative synthesis route for CDP-diacylglycerol that takes place in the endoplasmic reticulum. This second route may supplement this pathway. All membrane-localized enzymes are coloured dark green in the image. First, dihydroxyacetone phosphate (or glycerone phosphate) from glycolysis is used by the cytosolic enzyme glycerol-3-phosphate dehydrogenase [NAD(+)] to synthesize sn-glycerol 3-phosphate. Second, the mitochondrial outer membrane enzyme glycerol-3-phosphate acyltransferase esterifies an acyl-group to the sn-1 position of sn-glycerol 3-phosphate to form 1-acyl-sn-glycerol 3-phosphate (lysophosphatidic acid or LPA). Third, the enzyme 1-acyl-sn-glycerol-3-phosphate acyltransferase converts LPA into phosphatidic acid (PA or 1,2-diacyl-sn-glycerol 3-phosphate) by esterifying an acyl-group to the sn-2 position of the glycerol backbone. PA is then transferred to the inner mitochondrial membrane to continue cardiolipin synthesis. Fourth, magnesium-dependent phosphatidate cytidylyltransferase catalyzes the conversion of PA into CDP-diacylglycerol. Fifth, CDP-diacylglycerol--glycerol-3-phosphate 3-phosphatidyltransferase synthesizes phosphatidylglycerophosphate (PGP). Sixth, phosphatidylglycerophosphatase and protein-tyrosine phosphatase dephosphorylates PGP to form phosphatidylglycerol (PG). Last, cardiolipin synthase catalyzes the synthesis of cardiolipin by transferring a phosphatidyl group from a second CDP-diacylglycerol to PG. It requires a divalent metal cation cofactor.

Proteins:
Glycerol-3-phosphate dehydrogenase [NAD(+)], cytoplasmic (GPD1, Q5EA88); Phosphatidate cytidylyltransferase 2 (CDS2, A0JNC1); Dihydroxyacetone phosphate acyltransferase (GNPAT, A4IF87); CDP-diacylglycerol--glycerol-3-phosphate 3-phosphatidyltransferase, mitochondrial (PGS1, Q2KJ28); CRLS1 protein (CRLS1, A5PJS7); Protein tyrosine phosphatase, mitochondrial 1 (PTPMT1, Q2NKZ7); 1-acyl-sn-glycerol-3-phosphate acyltransferase delta (AGPAT4, Q5E9R2)

Metabolites:
CDP-DG(18:0/18:0); CL(18:0/18:0/18:0/18:0); Coenzyme A; Cytidine monophosphate; Cytidine triphosphate; Dihydroxyacetone phosphate; Glycerol 3-phosphate; Hydrogen Ion; LPA(18:0/0:0); NAD; NADH; PA(18:0/18:0); PG(18:0/18:0); PGP(18:0/18:0); Phosphate; Pyrophosphate; Stearoyl-CoA; Water

Reactions:
1. NADH + Dihydroxyacetone phosphate + Hydrogen Ion => NAD + Glycerol 3-phosphate; enzyme: Glycerol-3-phosphate dehydrogenase [NAD(+)], cytoplasmic (GPD1)
2. Stearoyl-CoA + Glycerol 3-phosphate => Coenzyme A + LPA(18:0/0:0); enzyme: Dihydroxyacetone phosphate acyltransferase (GNPAT)
3. Stearoyl-CoA + LPA(18:0/0:0) => Coenzyme A + PA(18:0/18:0); enzyme: 1-acyl-sn-glycerol-3-phosphate acyltransferase delta (AGPAT4)
4. Transport: PA(18:0/18:0) [Mitochondrial Outer Membrane] => PA(18:0/18:0) [Mitochondrial Inner Membrane]
5. Cytidine triphosphate + PA(18:0/18:0) => Pyrophosphate + CDP-DG(18:0/18:0); enzyme: Phosphatidate cytidylyltransferase 2 (CDS2); EC 2.7.7.41
6. CDP-DG(18:0/18:0) + Glycerol 3-phosphate => Cytidine monophosphate + PGP(18:0/18:0); enzyme: CDP-diacylglycerol--glycerol-3-phosphate 3-phosphatidyltransferase, mitochondrial (PGS1); EC 2.7.8.5
7. Water + PGP(18:0/18:0) => PG(18:0/18:0) + Phosphate; enzyme: Protein tyrosine phosphatase, mitochondrial 1 (PTPMT1)
8. PG(18:0/18:0) + CDP-DG(18:0/18:0) => Cytidine monophosphate + CL(18:0/18:0/18:0/18:0); enzyme: CRLS1 protein (CRLS1)

Linked pathways:
Glycolysis via Dihydroxyacetone phosphate